EC_HMR_wBiomass (SysBioChalmers/EnzymeConstrained_humanModels): genome-scale metabolic model of Homo sapiens
File EC_HMR_wBiomass.mat in the GitHub repository SysBioChalmers/EnzymeConstrained_humanModels.
Human Metabolic Reaction (HMR) 2.0 Database

The model has 37098 reactions, 12433 metabolites and 349 genes. Metabolites by compartment: cytosol 4187, peroxisome 3913, mitochondria 1339, endoplasmic reticulum 1053, extracellular 757, lysosome 590, Golgi apparatus 441, nucleus 153.
The model file names no subsystems; reactions are grouped by the subsystem or pathway that their identifiers have in BiGG, VMH, KEGG or MetaCyc, so a group may be only a fragment of its pathway.

Subsystems (reactions, genes):
- Transport: 22879, 0
- Reactions with no subsystem: 5179, 0
- Exchange and demand reactions: 3280, 0
- Transport, extracellular: 2174, 247
- Exchange reactions: 893, 0
- Transport, mitochondrial: 491, 55
- Transport, endoplasmic reticular: 293, 18
- Transport, peroxisomal: 191, 14
- Transport, lysosomal: 187, 24
- Transport, Golgi apparatus: 182, 31
- Transport, nuclear: 139, 3
- Carnitine shuttle (endoplasmic reticular): 119, 3
- Carnitine shuttle (mitochondrial): 114, 5
- prostaglandin biosynthesis: 77, 0
- Transport, lysosome to cytosol: 59, 0
- Phenylalanine, tyrosine and tryptophan biosynthesis: 58, 0
- Isolated: 58, 1
- Bile acid recycling: 50, 12
- Metabolism of xenobiotics by cytochrome P450: 45, 0
- Retinol metabolism: 44, 0
- Pool reactions: 41, 8
- Linoleate metabolism: 26, 0
- Leukotriene metabolism: 26, 0
- Vitamin E metabolism: 24, 0
- Protein assembly: 23, 0
- Protein degradation: 19, 0
- Omega-3 fatty acid metabolism: 19, 0
- Inositol phosphate metabolism: 18, 0
- Ascorbate and aldarate metabolism: 18, 2
- Transport, lysosome to ER: 17, 0
- Arginine and proline metabolism: 16, 1
- Artificial: 16, 0
- N-glycan metabolism: 15, 0
- Purine metabolism: 14, 0
- Amino sugar and nucleotide sugar metabolism: 13, 0
- Vitamin D metabolism: 12, 0
- Porphyrin metabolism: 11, 0
- Artificial reactions: 11, 0
- Pentose and glucuronate interconversions: 10, 0
- Nucleotide metabolism: 10, 0
- Sphingolipid metabolism: 10, 1
- Glycerophospholipid metabolism: 10, 0
- Chondroitin sulfate degradation: 10, 0
- Bile acid biosynthesis: 10, 0
- Miscellaneous: 10, 0
- Arachidonic acid metabolism: 9, 0
- Cysteine and methionine metabolism: 8, 0
- Carnitine shuttle (peroxisomal): 8, 2
- Glycosphingolipid biosynthesis-lacto and neolacto series: 8, 0
- Serotonin and melatonin biosynthesis: 8, 0
- Eicosanoid metabolism: 7, 0
- Pyrimidine metabolism: 6, 2
- C5-branched dibasic acid metabolism: 6, 0
- Propanoate metabolism: 5, 0
- Glycine, serine and threonine metabolism: 5, 1
- O-glycan metabolism: 5, 0
- Omega-6 fatty acid metabolism: 5, 0
- Lysine metabolism: 4, 0
- Tyrosine metabolism: 4, 1
- Protein modification: 4, 0
- Sulfur metabolism: 4, 0
- Tricarboxylic acid cycle and glyoxylate/dicarboxylate metabolism: 4, 0
- Carnitine shuttle (cytosolic): 4, 0
- Terpenoid backbone biosynthesis: 4, 0
- Estrogen metabolism: 4, 0
- Heparan sulfate degradation: 4, 0
- Alanine, aspartate and glutamate metabolism: 3, 1
- Other amino acid: 3, 0
- ROS detoxification: 3, 0
- Beta oxidation of even-chain fatty acids (peroxisomal): 3, 0
- Steroid metabolism: 3, 0
- Formation and hydrolysis of cholesterol esters: 3, 0
- Chondroitin / heparan sulfate biosynthesis: 3, 0
- Pantothenate and CoA biosynthesis: 3, 0
- Galactose metabolism: 2, 0
- Butanoate metabolism: 2, 1
- Tryptophan metabolism: 2, 0
- beta-Alanine metabolism: 2, 0
- Acyl-CoA hydrolysis: 2, 0
- Beta oxidation of odd-chain fatty acids (mitochondrial): 2, 0
- Glycosylphosphatidylinositol (GPI)-anchor biosynthesis: 2, 1
- Nicotinate and nicotinamide metabolism: 2, 0
- Biotin metabolism: 2, 0
- Thiamine metabolism: 2, 0
- Transport, Golgi to extracellular: 2, 0
- Transport, Golgi to lysosome: 2, 0
- Glycolysis / Gluconeogenesis: 1, 0
- Fructose and Mannose metabolism: 1, 0
- Fructose and mannose metabolism: 1, 0
- Pyruvate metabolism: 1, 0
- Beta oxidation of odd-chain fatty acids (peroxisomal): 1, 0
- Glycosphingolipid biosynthesis-ganglio series: 1, 0
- Glycosphingolipid biosynthesis-globo series: 1, 0
- Glycosphingolipid metabolism: 1, 1
- Keratan sulfate degradation: 1, 0
- Folate metabolism: 1, 0
- Biopterin metabolism: 1, 0
- Riboflavin metabolism: 1, 0
- Vitamin B12 metabolism: 1, 0

Biomass reaction biomass_components: alanine [cytosol] + arginine [cytosol] + asparagine [cytosol] + aspartate [cytosol] + cholesterol [cytosol] + cholesterol-ester pool [endoplasmic reticulum] + CL pool [cytosol] + cysteine [cytosol] + DNA [nucleus] + DNA-5-methylcytosine [nucleus] + glutamate [cytosol] + glutamine [cytosol] + glycine [cytosol] + histidine [cytosol] + isoleucine [cytosol] + leucine [cytosol] + lipid droplet [cytosol] + lysine [cytosol] + methionine [cytosol] + phenylalanine [cytosol] + phosphatidate-LD-TAG pool [cytosol] + PI pool [cytosol] + proline [cytosol] + RNA [cytosol] + serine [cytosol] + SM pool [cytosol] + threonine [cytosol] + tryptophan [cytosol] + tyrosine [cytosol] + valine [cytosol] + glycogen [cytosol] + cofactors and vitamins [cytosol] =>